A KEGG organism pathway
Organism: Endosymbiont of Rhynchophorus ferrugineus (Prokaryotes > Bacteria > other Gammaproteobacteria > Nardonella)
The steps and any description are KEGG's general ones. This genome's genes are matched to them by orthology.
Only part of this genome's gene assignments is listed here.

Reaction sequence 1
1. Phosphoenolpyruvate + D-Erythrose 4-phosphate => 2-Dehydro-3-deoxy-D-arabino-heptonate 7-phosphate. Phosphoenolpyruvate + D-Erythrose 4-phosphate + H2O <=> 2-Dehydro-3-deoxy-D-arabino-heptonate 7-phosphate + Orthophosphate (R01826, EC 2.5.1.54). Catalysed by 3-deoxy-7-phosphoheptulonate synthase: aroF (NARRFE1_02050).
2. 2-Dehydro-3-deoxy-D-arabino-heptonate 7-phosphate => 3-Dehydroquinate. 2-Dehydro-3-deoxy-D-arabino-heptonate 7-phosphate <=> 3-Dehydroquinate + Orthophosphate (R03083, EC 4.2.3.4). Catalysed by 3-dehydroquinate synthase: aroB (NARRFE1_02090).
3. 3-Dehydroquinate => 3-Dehydroshikimate. 3-Dehydroquinate <=> 3-Dehydroshikimate + H2O (R03084, EC 4.2.1.10). Catalysed by 3-dehydroquinate dehydratase II: aroQ (NARRFE1_01290).
4. 3-Dehydroshikimate => Shikimate. Shikimate + NADP+ <=> 3-Dehydroshikimate + NADPH + H+ (R02413, EC 1.1.1.25). Catalysed by shikimate dehydrogenase: aroE (NARRFE1_01850).
5. Shikimate => Shikimate 3-phosphate. ATP + Shikimate <=> ADP + Shikimate 3-phosphate (R02412, EC 2.7.1.71). Catalysed by shikimate kinase: aroK (NARRFE1_02080).
6. Shikimate 3-phosphate => 5-O-(1-Carboxyvinyl)-3-phosphoshikimate. Phosphoenolpyruvate + Shikimate 3-phosphate <=> Orthophosphate + 5-O-(1-Carboxyvinyl)-3-phosphoshikimate (R03460, EC 2.5.1.19). Catalysed by 3-phosphoshikimate 1-carboxyvinyltransferase: aroA (NARRFE1_00070).
7. 5-O-(1-Carboxyvinyl)-3-phosphoshikimate => Chorismate. 5-O-(1-Carboxyvinyl)-3-phosphoshikimate <=> Chorismate + Orthophosphate (R01714, EC 4.2.3.5). Catalysed by chorismate synthase: aroC (NARRFE1_01020).

Reaction sequence 2 (genes listed for only part of it)
1. Chorismate <=> Prephenate (R01715, EC 5.4.99.5). Catalysed by chorismate mutase / prephenate dehydrogenase: tyrA (NARRFE1_02060).
2. Prephenate => 3-(4-Hydroxyphenyl)pyruvate. Prephenate + NAD+ <=> 3-(4-Hydroxyphenyl)pyruvate + CO2 + NADH + H+ (R01728, EC 1.3.1.12). Catalysed by chorismate mutase / prephenate dehydrogenase: tyrA.
3. 3-(4-Hydroxyphenyl)pyruvate => L-Tyrosine. Reaction R00734.

Further reactions
  Glycerone phosphate <=> D-Glyceraldehyde 3-phosphate. D-Glyceraldehyde 3-phosphate <=> Glycerone phosphate (R01015, EC 5.3.1.1). Catalysed by triosephosphate isomerase (TIM): tpiA (NARRFE1_00830).
  D-Fructose 6-phosphate + D-Glyceraldehyde 3-phosphate <=> D-Erythrose 4-phosphate + D-Xylulose 5-phosphate (R01067, EC 2.2.1.1). Catalysed by transketolase: tktA (NARRFE1_00620).
  Sedoheptulose 7-phosphate + D-Glyceraldehyde 3-phosphate <=> D-Ribose 5-phosphate + D-Xylulose 5-phosphate (R01641, EC 2.2.1.1). Catalysed by transketolase: tktA.

This pathway is Biosynthesis of amino acids - Endosymbiont of Rhynchophorus ferrugineus.
KEGG pathway eor01230
Class: Pathway map

Modules complete in this genome
  Shikimate pathway, phosphoenolpyruvate + erythrose-4P => chorismate (M00022)
